One subsystem of AGORA2 Escherichia coli PA47, a genome-scale metabolic model of Escherichia coli PA47, version 2.01: 20 reactions and 14 genes.

1. Amylomaltase (maltotriose), EC 2.4.1.25
   Maltose + maltotriose => D-glucose + Maltotetraose  (cytosol)
   Genes: BC45_RS05295

2. Maltose phosphorylase, EC 2.4.1.8
   Maltose + phosphate <=> beta D-Glucose 1-phosphate + D-glucose  (cytosol)
   Genes: BC45_RS15430 and BC45_RS15430

3. alpha,alpha-Trehalose:orthophosphate beta-D-glucosyltransferase, EC 2.4.1.64
   phosphate + Trehalose <=> beta D-Glucose 1-phosphate + D-glucose  (cytosol)
   Genes: BC45_RS15430 and BC45_RS15430

4. Amylomaltase (maltotetraose), EC 2.4.1.25
   Maltose + Maltotetraose => D-glucose + maltopentaose  (cytosol)
   Genes: BC45_RS05295

5. Amylomaltase (maltopentaose), EC 2.4.1.25
   Maltose + maltopentaose => D-glucose + Maltohexaose  (cytosol)
   Genes: BC45_RS05295

6. Amylomaltase (maltohexaose), EC 2.4.1.25
   Maltose + Maltohexaose => D-glucose + maltoheptaose  (cytosol)
   Genes: BC45_RS05295

7. Maltodextrin phosphorylase (maltoheptaose), EC 2.4.1.1
   maltoheptaose + phosphate <=> D-Glucose 1-phosphate + Maltohexaose  (cytosol)
   Genes: BC45_RS05290

8. Maltodextrin phosphorylase (maltopentaose), EC 2.4.1.1
   maltopentaose + phosphate <=> D-Glucose 1-phosphate + Maltotetraose  (cytosol)
   Genes: BC45_RS05290

9. Maltodextrin phosphorylase (maltohexaose), EC 2.4.1.1
   Maltohexaose + phosphate <=> D-Glucose 1-phosphate + maltopentaose  (cytosol)
   Genes: BC45_RS05290

10. 1,4-beta-D-Glucan glucohydrolase, reversible, EC 3.2.1.21
   cellobiose + H2O <=> 2 beta D-glucose  (cytosol)
   Genes: BC45_RS10950

11. glycogen synthase (ADPGlc), EC 2.4.1.21
   ADP alpha-D-glucoside(2-) => ADP + Glycogen + H+  (cytosol)
   Genes: BC45_RS05215

12. glycogen phosphorylase
   Glycogen + phosphate => D-Glucose 1-phosphate  (cytosol)
   Genes: BC45_RS05290 or BC45_RS05220

13. Alpha-Glucosidase, EC 3.2.1.20
   H2O + Maltose => 2 D-glucose  (cytosol)
   Genes: BC45_RS21050

14. maltose-6-phosphate hydrolase, EC 3.2.1.122
   H2O + Maltose 6-phosphate => D-Glucose 6-phosphate + D-glucose  (cytosol)
   Genes: BC45_RS03980

15. alpha,alpha-trehalose-phosphate synthase (UDP-forming), EC 2.4.1.15
   D-Glucose 6-phosphate + UDPglucose => H+ + alpha,alpha-Trehalose 6-phosphate + UDP  (cytosol)
   Genes: BC45_RS12835

16. trehalose-6-phosphate hydrolase, EC 3.2.1.93
   H2O + alpha,alpha-Trehalose 6-phosphate => D-Glucose 6-phosphate + D-glucose  (cytosol)
   Genes: BC45_RS00820

17. trehalose-phosphatase, EC 3.1.3.12
   H2O + alpha,alpha-Trehalose 6-phosphate => phosphate + Trehalose  (cytosol)
   Genes: BC45_RS12830

18. Alpha, Alpha-Trehalase, EC 3.2.1.28
   H2O + Trehalose => 2 D-glucose  (cytosol)
   Genes: BC45_RS23825

19. maltose O-acetyltransferase, EC 2.3.1.79
   Acetyl-CoA + Maltose <=> Acetyl-maltose + CoA  (cytosol)
   Genes: BC45_RS20750

20. UDPglucose Pyrophosphohydrolase, EC 3.6.1.45, 3.6.1.8, 3.6.1.9
   H2O + UDPglucose => D-Glucose 1-phosphate + 2 H+ + UMP  (cytosol)
   Genes: BC45_RS20645

Subsystem: Starch and sucrose metabolism